Pathway: Alanine, aspartate and glutamate metabolism - Polynucleobacter sp. SHI8
KEGG pathway poln00250
Organism: Polynucleobacter sp. SHI8 (Prokaryotes > Bacteria > Betaproteobacteria > Polynucleobacter)
Projected from a reference pathway through KEGG orthologs, so not all of it need apply to this organism.
Only part of this genome's gene assignments is listed here.
Class: Metabolism > Amino acid metabolism

[Reactions]
- Succinate semialdehyde => Succinate. Succinate semialdehyde + NAD+ + H2O <=> Succinate + NADH + H+ (R00713, EC 1.2.1.16). Catalysed by succinate-semialdehyde dehydrogenase / glutarate-semialdehyde dehydrogenase: gabD_1 (PSHI8_03180), gabD_2 (PSHI8_04930).
- Succinate semialdehyde => Succinate. Succinate semialdehyde + NADP+ + H2O <=> Succinate + NADPH + H+ (R00714, EC 1.2.1.16, 1.2.1.79). Catalysed by succinate-semialdehyde dehydrogenase / glutarate-semialdehyde dehydrogenase: gabD_1, gabD_2.
- L-Glutamate <=> Ammonia + 2-Oxoglutarate. L-Glutamate + NADP+ + H2O <=> 2-Oxoglutarate + Ammonia + NADPH + H+ (R00248, EC 1.4.1.13). Catalysed by glutamate synthase (NADPH) large chain: gltB (PSHI8_00970); glutamate synthase (NADPH) small chain: gltD (PSHI8_00980).
- L-Glutamine + 2-Oxoglutarate => L-Glutamate. 2 L-Glutamate + NADP+ <=> L-Glutamine + 2-Oxoglutarate + NADPH + H+ (R00114, EC 1.4.1.13). Catalysed by glutamate synthase (NADPH) large chain: gltB; glutamate synthase (NADPH) small chain: gltD.
- L-Glutamine => Ammonia + L-Glutamate. L-Glutamine + H2O <=> L-Glutamate + Ammonia (R00256, EC 6.3.5.5). Catalysed by carbamoyl-phosphate synthase large subunit: carB (PSHI8_06770); carbamoyl-phosphate synthase small subunit: carA (PSHI8_06760).
- L-Glutamine => Carbamoyl phosphate. 2 ATP + L-Glutamine + HCO3- + H2O <=> 2 ADP + Orthophosphate + L-Glutamate + Carbamoyl phosphate (R00575, EC 6.3.5.5). Catalysed by carbamoyl-phosphate synthase large subunit: carB; carbamoyl-phosphate synthase small subunit: carA.
- L-Glutamine => D-Glucosamine 6-phosphate. L-Glutamine + D-Fructose 6-phosphate <=> L-Glutamate + D-Glucosamine 6-phosphate (R00768, EC 2.6.1.16). Catalysed by glutamine---fructose-6-phosphate transaminase (isomerizing): glmS-2 (PSHI8_22850).
- L-Glutamine => 5-Phosphoribosylamine. 5-Phosphoribosylamine + Diphosphate + L-Glutamate <=> L-Glutamine + 5-Phospho-alpha-D-ribose 1-diphosphate + H2O (R01072, EC 2.4.2.14). Catalysed by amidophosphoribosyltransferase: purF (PSHI8_12690).
- Pyruvate => L-Alanine. L-Alanine + NAD+ + H2O <=> Pyruvate + Ammonia + NADH + H+ (R00396, EC 1.4.1.1). Catalysed by alanine dehydrogenase: ald (PSHI8_06050).
- L-Aspartate => Oxaloacetate. L-Aspartate + H2O + Oxygen <=> Oxaloacetate + Ammonia + Hydrogen peroxide (R00357, EC 1.4.3.16). Catalysed by L-aspartate oxidase: nadB (PSHI8_17200).
- L-Aspartate => N6-(1,2-Dicarboxyethyl)-AMP. GTP + IMP + L-Aspartate <=> GDP + Orthophosphate + N6-(1,2-Dicarboxyethyl)-AMP (R01135, EC 6.3.4.4). Catalysed by adenylosuccinate synthase: purA (PSHI8_09910).
- N6-(1,2-Dicarboxyethyl)-AMP => Fumarate. N6-(1,2-Dicarboxyethyl)-AMP <=> Fumarate + AMP (R01083, EC 4.3.2.2). Catalysed by adenylosuccinate lyase: purB (PSHI8_20640).
- L-Aspartate => N-Carbamoyl-L-aspartate. Carbamoyl phosphate + L-Aspartate <=> Orthophosphate + N-Carbamoyl-L-aspartate (R01397, EC 2.1.3.2). Catalysed by aspartate carbamoyltransferase catalytic subunit: pyrB (PSHI8_02730).
- L-Aspartate => N-(L-Arginino)succinate. ATP + L-Citrulline + L-Aspartate <=> AMP + Diphosphate + N-(L-Arginino)succinate (R01954, EC 6.3.4.5). Catalysed by argininosuccinate synthase: argG (PSHI8_20190).
- N-(L-Arginino)succinate => Fumarate. N-(L-Arginino)succinate <=> Fumarate + L-Arginine (R01086, EC 4.3.2.1). Catalysed by argininosuccinate lyase: argH (PSHI8_05900).
